Lactobacillus_coryniformis_subsp_coryniformis_CECT_5711 (opencobra/cobratoolbox), a genome-scale metabolic model of Loigolactobacillus coryniformis: subsystems with one or two reactions

Benzoate degradation
1. 4-oxalocrotonate tautomerase
   2-Hydroxymuconate ⇌ 4-Oxalocrotonate  (cytosol)
   Genes: g.25201.CDS.740

beta-Alanine metabolism
1. Aminobutyraldehyde dehydrogenase, EC 1.2.1.-, 1.2.1.19, 1.2.1.3
   H2O + NAD+ + 4-Aminobutanal → 2 H+ + NADH + 4-Aminobutanoate  (cytosol)
   Genes: g.25201.CDS.2193

Butanoate metabolism
1. acetolactate decarboxylase, EC 4.1.1.5
   H+ + (S)-2-Acetolactate → CO2 + (R)-Acetoin  (cytosol)
   Genes: g.25201.CDS.1046
2. succinate-semialdehyde dehydrogenase (NAD), reversible
   H2O + NAD+ + Succinic semialdehyde ⇌ 2 H+ + NADH + Succinate  (cytosol)
   Genes: g.25201.CDS.977 or g.25201.CDS.2531

Biotin metabolism
1. biotin-carboxyl-carrier-protein:carbon-dioxide ligase (ADP-forming)
   ATP + Holocarboxylase (biotin covalent bound to Lys residue of apoC) + Bicarbonate → H+ + phosphate + Carboxybiotin-carboxyl-carrier protein + ADP  (cytosol)
   Genes: unknown gene and (g.25201.CDS.403 or g.25201.CDS.2799 or g.25201.CDS.2714) and g.25201.CDS.1243 and (g.25201.CDS.2530 or g.25201.CDS.148 or g.25201.CDS.2080)
2. biotinidase (biotin), EC 3.5.1.12
   H2O + Biocytin → L-lysinium(1+) + Biotin  (cytosol)
   Genes: g.25201.CDS.2303 or g.25201.CDS.89 or g.25201.CDS.46 or g.25201.CDS.522

Ascorbate and aldarate metabolism
1. galactarate dehydratase, EC 4.2.1.42
   D-Galactarate → H2O + 5-Dehydro-4-deoxy-D-glucarate  (cytosol)
   Genes: g.25201.CDS.2709

tRNA Charging
1. glutamyl-tRNA reductase, EC 1.2.1.70
   H+ + NADPH + L-Glutamyl-tRNA(Glu) → NADP+ + L-Glutamate 1-semialdehyde + tRNA (Glu)  (cytosol)
   Genes: g.25201.CDS.3
2. Glutamyl-tRNA synthetase, EC 6.1.1, 6.1.1.17, 6.1.1.24
   ATP + L-glutamate(1-) + tRNA (Glu) → AMP + Diphosphate + L-Glutamyl-tRNA(Glu)  (cytosol)
   Genes: g.25201.CDS.1033

Tetrahydrobiopterin metabolism
1. GTP cyclohydrolase I, EC 3.5.4.16
   H2O + GTP → H+ + Formate + 7,8-dihydroneopterin 3'-triphosphate(4-)  (cytosol)
   Genes: g.25201.CDS.1774 or (g.25201.CDS.2431 or g.25201.CDS.337)

Miscellaneous
1. carboxylic acid dissociation
   H2O + CO2 ⇌ H+ + Bicarbonate  (cytosol)
2. inorganic triphosphatase, EC 3.6.1.25
   H2O + triphosphate(5-) → H+ + phosphate + Diphosphate  (cytosol)

Oxidative phosphorylation
1. inorganic diphosphatase, EC 3.6.1.1
   H2O + Diphosphate → H+ + 2 phosphate  (cytosol)
   Genes: g.25201.CDS.1235

Vitamin A metabolism
1. retinol dehydrogenase (all-trans), EC 1.1.1.1, 1.1.1.105
   NAD+ + All-trans-Retinol ⇌ H+ + NADH + All-trans-Retinal  (cytosol)
   Genes: g.25201.CDS.1185 or g.25201.CDS.67 or g.25201.CDS.1895 or g.25201.CDS.1462 or g.25201.CDS.2043 or g.25201.CDS.2814

Carbon fixation in photosynthetic organisms
1. Sedoheptulose 1,7-bisphosphate 1-phosphohydrolase
   H2O + Sedoheptulose 1,7-bisphosphate → phosphate + Sedoheptulose 7-phosphate  (cytosol)
   Genes: g.25201.CDS.1228

Selenoamino acid metabolism
1. selanocystathionine beta-synthase, EC 4.2.1.22
   L-serine + Selenohomocysteine → H2O + Selenocystathionine  (cytosol)
   Genes: g.25201.CDS.765
2. Selenophosphate synthase, EC 2.7.9.3
   H2O + ATP + Selenide → phosphate + AMP + Selenophosphate  (cytosol)
   Genes: g.25201.CDS.1865

ROS detoxification
1. hydrogen peroxide reductase (thioredoxin), EC 1.11.1.15, 1.11.1.16
   Reduced thioredoxin + Hydrogen peroxide → 2 H2O + Oxidized thioredoxin  (cytosol)
   Genes: g.25201.CDS.1602 or g.25201.CDS.722

Others
1. Peptide-methionine thioredoxin-disulfide S-oxidoreductase
   H2O + Oxidized thioredoxin + Peptide-L-methionine ⇌ Reduced thioredoxin + Peptide-L-methionine (R)-S-oxide  (cytosol)
   Genes: g.25201.CDS.1952

CoA catabolism
1. ATP:pantothenate 4-phosphotransferase Pantothenate and CoA biosynthesis EC:2.7.1.33
   ATP + N-[(R)-pantothenoyl]-L-cysteinate ⇌ H+ + ADP + N-((R)-4-Phosphopantothenoyl)-L-cysteine  (cytosol)
   Genes: g.25201.CDS.1827

Bile acid synthesis
1. alcohol dehydrogenase Bile acid biosynthesis EC:1.1.1.1
   NAD+ + 5beta-cholestane-3alpha,7alpha,26-triol ⇌ H+ + NADH + 3alpha,7alpha-dihydroxy-5beta-cholestan-26-al  (cytosol)
   Genes: g.25201.CDS.1185 or g.25201.CDS.1895 or g.25201.CDS.67 or g.25201.CDS.2814 or g.25201.CDS.2043 or g.25201.CDS.1462